A KEGG organism pathway
Organism: Clostridium felsineum DSM 7320 (Prokaryotes > Bacteria > Clostridia > Clostridium)
The steps and any description are KEGG's general ones. This genome's genes are matched to them by orthology.

## Reaction sequence 1
1. 5-(2-Hydroxyethyl)-4-methylthiazole => 4-Methyl-5-(2-phosphooxyethyl)thiazole. ATP + 5-(2-Hydroxyethyl)-4-methylthiazole <=> ADP + 4-Methyl-5-(2-phosphooxyethyl)thiazole (R04448, EC 2.7.1.50). Catalysed by hydroxyethylthiazole kinase: thiM (CROST_039540).
2. New starting compound: 4-Amino-5-hydroxymethyl-2-methylpyrimidine => 4-Amino-2-methyl-5-(phosphooxymethyl)pyrimidine. ATP + 4-Amino-5-hydroxymethyl-2-methylpyrimidine <=> ADP + 4-Amino-2-methyl-5-(phosphooxymethyl)pyrimidine (R03471, EC 2.7.1.49). Catalysed by hydroxymethylpyrimidine/phosphomethylpyrimidine kinase: thiD (CROST_039530).
3. 4-Amino-2-methyl-5-(phosphooxymethyl)pyrimidine => 4-Amino-5-hydroxymethyl-2-methylpyrimidine diphosphate. ATP + 4-Amino-2-methyl-5-(phosphooxymethyl)pyrimidine <=> ADP + 4-Amino-5-hydroxymethyl-2-methylpyrimidine diphosphate (R04509, EC 2.7.4.7). Catalysed by hydroxymethylpyrimidine/phosphomethylpyrimidine kinase: thiD.
4. 4-Amino-5-hydroxymethyl-2-methylpyrimidine diphosphate + 4-Methyl-5-(2-phosphooxyethyl)thiazole => Thiamin monophosphate. 4-Amino-5-hydroxymethyl-2-methylpyrimidine diphosphate + 4-Methyl-5-(2-phosphooxyethyl)thiazole <=> Diphosphate + Thiamin monophosphate (R03223, EC 2.5.1.3). Catalysed by thiamine-phosphate pyrophosphorylase: thiE_1 (CROST_008580), thiE_2 (CROST_037800).

## Reaction sequence 2 (genes listed for only part of it)
1. Sulfur-carrier protein => Adenylyl-[sulfur-carrier protein]. Sulfur-carrier protein + ATP <=> Adenylyl-[sulfur-carrier protein] + Diphosphate (R07459, EC 2.7.7.73). Catalysed by sulfur carrier protein ThiS adenylyltransferase: CROST_037830.
2. Adenylyl-[sulfur-carrier protein] => Thiocarboxy-[sulfur-carrier protein]. [Enzyme]-S-sulfanylcysteine + Adenylyl-[sulfur-carrier protein] + Reduced acceptor <=> AMP + Thiocarboxy-[sulfur-carrier protein] + [Enzyme]-cysteine + Acceptor (R07461, EC 2.8.1.4). Catalysed by tRNA uracil 4-sulfurtransferase: thiI (CROST_009770).
3. New starting compound: L-Tyrosine => Iminoglycine. L-Tyrosine + S-Adenosyl-L-methionine + Reduced acceptor <=> Iminoglycine + 4-Cresol + 5'-Deoxyadenosine + L-Methionine + Acceptor (R10246, EC 4.1.99.19). Catalysed by 2-iminoacetate synthase: cofH (CROST_019270), thiH (CROST_037810).
4. 1-Deoxy-D-xylulose 5-phosphate + Iminoglycine + Thiocarboxy-[sulfur-carrier protein] => 2-[(2R,5Z)-2-Carboxy-4-methylthiazol-5(2H)-ylidene]ethyl phosphate. 1-Deoxy-D-xylulose 5-phosphate + Iminoglycine + Thiocarboxy-[sulfur-carrier protein] <=> 2-[(2R,5Z)-2-Carboxy-4-methylthiazol-5(2H)-ylidene]ethyl phosphate + Sulfur-carrier protein + 2 H2O (R10247, EC 2.8.1.10). Catalysed by thiazole synthase: thiG (CROST_037820).
5. 2-[(2R,5Z)-2-Carboxy-4-methylthiazol-5(2H)-ylidene]ethyl phosphate => 2-(2-Carboxy-4-methylthiazol-5-yl)ethyl phosphate. Reaction R09977. No gene is listed for this step.
6. New starting compound: Aminoimidazole ribotide => 4-Amino-2-methyl-5-(phosphooxymethyl)pyrimidine. Aminoimidazole ribotide + S-Adenosyl-L-methionine <=> 4-Amino-2-methyl-5-(phosphooxymethyl)pyrimidine + 5'-Deoxyadenosine + L-Methionine + Formate + CO (R03472, EC 4.1.99.17). Catalysed by phosphomethylpyrimidine synthase: bzaF (CROST_038460).
7. 4-Amino-2-methyl-5-(phosphooxymethyl)pyrimidine => 4-Amino-5-hydroxymethyl-2-methylpyrimidine diphosphate. Reaction R04509 (thiD), as in step 3 of reaction sequence 1.
8. 4-Amino-5-hydroxymethyl-2-methylpyrimidine diphosphate + 2-(2-Carboxy-4-methylthiazol-5-yl)ethyl phosphate => Thiamin monophosphate. 4-Amino-5-hydroxymethyl-2-methylpyrimidine diphosphate + 2-(2-Carboxy-4-methylthiazol-5-yl)ethyl phosphate <=> Thiamin monophosphate + Diphosphate + CO2 (R10712, EC 2.5.1.3). Catalysed by thiamine-phosphate pyrophosphorylase: thiE_1, thiE_2.
9. Thiamin monophosphate => Thiamin diphosphate. Reaction R00617. No gene is listed for this step.

## Further reactions
Thiamin monophosphate => Thiamine. Thiamin monophosphate + H2O <=> Thiamine + Orthophosphate (R02135, EC 3.1.3.100). Catalysed by ribosome biogenesis GTPase / thiamine phosphate phosphatase: rsgA (CROST_023060).
Thiamine => Thiamin diphosphate. ATP + Thiamine <=> AMP + Thiamin diphosphate (R00619, EC 2.7.6.2). Catalysed by thiamine pyrophosphokinase: thiN (CROST_023080).
Thiamin diphosphate => Thiamin monophosphate. Thiamin diphosphate + H2O <=> Thiamin monophosphate + Orthophosphate (R00615, EC 3.6.1.-). Catalysed by ribosome biogenesis GTPase / thiamine phosphate phosphatase: rsgA.
Thiamin diphosphate => Thiamin triphosphate. Thiamin diphosphate + ADP <=> Thiamin triphosphate + AMP (R11319, EC 2.7.4.3). Catalysed by adenylate kinase: adk (CROST_039740).
D-Glyceraldehyde 3-phosphate + Pyruvate => 1-Deoxy-D-xylulose 5-phosphate. Pyruvate + D-Glyceraldehyde 3-phosphate <=> 1-Deoxy-D-xylulose 5-phosphate + CO2 (R05636, EC 2.2.1.7). Catalysed by 1-deoxy-D-xylulose-5-phosphate synthase: dxs_1 (CROST_025620), dxs_2 (CROST_041910).
[Enzyme]-cysteine + L-Cysteine => [Enzyme]-S-sulfanylcysteine. [Enzyme]-cysteine + L-Cysteine <=> [Enzyme]-S-sulfanylcysteine + L-Alanine (R07460, EC 2.8.1.7). Catalysed by cysteine desulfurase: iscS_1 (CROST_009760), iscS_2 (CROST_019960).

The pathway described above: Thiamine metabolism - Clostridium felsineum DSM 7320
KEGG pathway crw00730
Class: Metabolism > Metabolism of cofactors and vitamins

## Modules complete in this genome
Thiamine salvage pathway, HMP/HET => TMP (M00899)
